Arginine and proline metabolism in Gemmiger sp. An120
Subsystem of 1965549.0 (lanl/friendlyNets), a genome-scale metabolic model of Gemmiger sp. An120. It holds 18 reactions and 20 genes.
The model file names no subsystems; reactions are grouped by the subsystem or pathway that their identifiers have in BiGG, VMH, KEGG or MetaCyc, so a group may be only a fragment of its pathway.

1. N2-Acetyl-L-ornithine:2-oxoglutarate aminotransferase (rxn01637_c0), EC 2.6.1.11
   2-Oxoglutarate + N-Acetylornithine <=> 2-Acetamido-5-oxopentanoate + L-Glutamate  (cytosol)
   Genes: WP_087172259.1

2. ATP:L-glutamate 5-phosphotransferase (rxn00179_c0), EC 2.7.2.11
   L-Glutamate + ATP => L-Glutamyl 5-phosphate + ADP  (cytosol)
   Genes: WP_087171586.1

3. L-glutamate-5-semialdehyde:NADP+ 5-oxidoreductase (phosphorylating) (rxn02373_c0), EC 1.2.1.41
   NADPH + H+ + L-Glutamyl 5-phosphate => L-Glutamate5-semialdehyde + NADP + Phosphate  (cytosol)
   Genes: WP_087171587.1

4. L-glutamate 5-semialdehyde dehydratase (spontaneous) (rxn02374_c0)
   L-Glutamate5-semialdehyde => H2O + H+ + 1-Pyrroline-5-carboxylate  (cytosol)

5. L-Proline:NADP+ 5-oxidoreductase (rxn00931_c0), EC 1.5.1.2
   NADP + L-Proline <=> 1-Pyrroline-5-carboxylate + NADPH + 2 H+  (cytosol)
   Genes: WP_087171585.1

6. L-Proline:NAD+ 5-oxidoreductase (rxn00929_c0), EC 1.5.1.2
   NAD + L-Proline <=> NADH + 2 H+ + 1-Pyrroline-5-carboxylate  (cytosol)
   Genes: WP_087171585.1

7. Acetyl-CoA:L-glutamate N-acetyltransferase (rxn00192_c0), EC 2.3.1.1
   Acetyl-CoA + L-Glutamate => N-Acetyl-L-glutamate + CoA + H+  (cytosol)
   Genes: WP_087172261.1 or WP_087172306.1 or WP_087170196.1 or WP_087170219.1 or WP_087170237.1 or WP_087171353.1 or WP_087171136.1

8. N2-Acetyl-L-ornithine:L-glutamate N-acetyltransferase (rxn01636_c0), EC 2.3.1.35
   N-Acetylornithine + L-Glutamate <=> Ornithine + N-Acetyl-L-glutamate  (cytosol)
   Genes: WP_087172261.1

9. L-ornithine carboxy-lyase (putrescine-forming) (rxn00470_c0), EC 4.1.1.17
   Ornithine + H+ => Putrescine + CO2  (cytosol)
   Genes: WP_087169993.1

10. carboxyspermidine:NADP+ oxidoreductase (rxn15947_c0), EC 1.5.1.-, 1.5.1.43
   NADPH + H+ + Putrescine + L-Aspartate4-semialdehyde <=> H2O + NADP + (2S)-2-amino-5-[(3-aminopropyl)amino]pentanoate  (cytosol)
   Genes: WP_087172448.1

11. carboxyspermidine carboxy-lyase (spermidine-forming) (rxn15949_c0), EC 4.1.1.-, 4.1.1.96
   (2S)-2-amino-5-[(3-aminopropyl)amino]pentanoate + H+ => CO2 + Spermidine  (cytosol)
   Genes: WP_087172449.1

12. Carbamoyl-phosphate:L-ornithine carbamoyltransferase (rxn01019_c0), EC 2.1.3.3
   Ornithine + Carbamoylphosphate => Phosphate + H+ + Citrulline  (cytosol)
   Genes: WP_087172258.1

13. ATP:N-acetyl-L-glutamate 5-phosphotransferase (rxn01917_c0), EC 2.7.2.8
   ATP + N-Acetyl-L-glutamate <=> n-acetylglutamyl-phosphate + ADP  (cytosol)
   Genes: WP_087172260.1

14. N-acetyl-L-glutamate-5-semialdehyde:NADP+ 5-oxidoreductase (phosphrylating) (rxn02465_c0), EC 1.2.1.38
   NADPH + H+ + n-acetylglutamyl-phosphate => NADP + Phosphate + 2-Acetamido-5-oxopentanoate  (cytosol)
   Genes: WP_087172262.1

15. L-arginine carboxy-lyase (agmatine-forming) (rxn00405_c0), EC 4.1.1.19
   L-Arginine + H+ => Agmatine + CO2  (cytosol)
   Genes: WP_087169993.1 or WP_087172445.1

16. Agmatine amidinohydrolase (rxn00858_c0), EC 3.5.3.11
   H2O + Agmatine => Urea + Putrescine  (cytosol)
   Genes: WP_087172447.1

17. 4-Aminobutyraldehyde:NAD+ oxidoreductase (rxn01459_c0), EC 1.2.1.3
   4-Aminobutanal + H2O + NADP => GABA + NADPH + 2 H+  (cytosol)
   Genes: WP_087170311.1

18. 4-aminobutanal:NAD+ 1-oxidoreductase (rxn01851_c0), EC 1.2.1.-, 1.2.1.19, 1.2.1.3
   H2O + NAD + 4-Aminobutanal => NADH + 2 H+ + GABA  (cytosol)
   Genes: WP_087170311.1

Genes: WP_087171586.1, WP_087172261.1, WP_087172306.1, WP_087170196.1, WP_087170219.1, WP_087170237.1, WP_087171353.1, WP_087171136.1, WP_087169993.1, WP_087172259.1, WP_087172445.1, WP_087172260.1, WP_087171585.1, WP_087172447.1, WP_087170311.1, WP_087171587.1, WP_087172262.1, WP_087172258.1, WP_087172449.1, WP_087172448.1